One subsystem of AGORA2 Cutibacterium acnes HL097PA1, a genome-scale metabolic model of Cutibacterium acnes HL097PA1, version 2.01: 9 reactions and 14 genes.

reaction | equation | compartment | EC | gene rule | PMID
glutamate racemase | D-Glutamate <=> L-glutamate | cytosol | 5.1.1.3 | 765064.3.1571.peg | -
ATP:L-glutamate 1-phosphotransferase | ATP + L-glutamate + proton <=> ADP + L-Glutamyl 1-phosphate | cytosol | - | HMPREF9344_RS02620 or WP_002515585.1 or WP_032505618.1 | -
Glutamine Synthetase | ATP + L-glutamate + Ammonium => ADP + L-glutamine + proton + hydrogenphosphate | cytosol | 6.3.1.2 | 765064.3.1704_18.peg or 765064.3.1712_18.peg | -
L-Glutamate:NADP+ oxidoreductase (transaminating) | 2 L-glutamate + Nicotinamide adenine dinucleotide phosphate <=> 2-Oxoglutarate + L-glutamine + proton + Nicotinamide adenine dinucleotide phosphate - reduced | cytosol | 1.4.1.13 | HMPREF9344_RS01195 and HMPREF9344_RS01190 | -
glutamate dehydrogenase (NADP) | L-glutamate + Water + Nicotinamide adenine dinucleotide phosphate <=> 2-Oxoglutarate + proton + Nicotinamide adenine dinucleotide phosphate - reduced + Ammonium | cytosol | 1.4.1.4 | 765064.3.1051_8.peg | -
glutamate synthase (NADH2) | 2-Oxoglutarate + L-glutamine + proton + Nicotinamide adenine dinucleotide - reduced => 2 L-glutamate + Nicotinamide adenine dinucleotide | cytosol | 1.4.1.13 | 765064.3.2195_1.peg or 765064.3.2196_2.peg or 765064.3.558_2.peg | -
glutamate dehydrogenase (NAD) | L-glutamate + Water + Nicotinamide adenine dinucleotide => 2-Oxoglutarate + proton + Nicotinamide adenine dinucleotide - reduced + Ammonium | cytosol | 1.4.1.4 | 765064.3.2371_7.peg | -
1-pyrroline-5-carboxylate dehydrogenase | 1-Pyrroline-5-carboxylate + 2 Water + Nicotinamide adenine dinucleotide => L-glutamate + proton + Nicotinamide adenine dinucleotide - reduced | cytosol | 1.5.1.12 | HMPREF9344_RS03540 | -
1-pyrroline-5-carboxylate dehydrogenase | L-Glutamate 5-semialdehyde + Water + Nicotinamide adenine dinucleotide => L-glutamate + 2 proton + Nicotinamide adenine dinucleotide - reduced | cytosol | 1.5.1.12 | HMPREF9344_RS03540 | -

Subsystem: Glutamate metabolism